Sulfur metabolism in Escherichia coli (metagenomic species pangenome msp_0005)
Subsystem of Gut microbiome atlas model msp_0005, a genome-scale metabolic model of Escherichia coli (metagenomic species pangenome msp_0005). It holds 7 reactions.
The model file names no subsystems; reactions are grouped by the subsystem or pathway that their identifiers have in BiGG, VMH, KEGG or MetaCyc, so a group may be only a fragment of its pathway.

reaction | equation | compartment | EC | gene rule | PMID
3'-Phospho-5'-adenylyl sulfate 3'(2')-phosphohydrolase | H2O + 3-phosphoadenylylsulfate -> Phosphate + H+ + APS | cytosol | 3.1.3.7 | - | -
Sulfur:oxygen oxidoreductase | H2O + O2 + S -> H+ + Sulfite | cytosol | 1.13.11.18 | - | -
hydrogen-sulfide:NADP+ oxidoreductase | 3 NADPH + 4 H+ + Sulfite -> 3 H2O + 3 NADP + H2S | cytosol | 1.8.1.2, 1.8.2.2 | - | -
thiosulfate:cyanide sulfurtranserase | Sulfite + Thiocyanate -> HCN + H2S2O3 | cytosol | 2.8.1.1 | - | -
thiosulfate:6-decylubiquinone oxidoreductase | 2 H+ + 2 H2S2O3 + Decylubiquinone <-> Tetrathionate + Decylubiquinol | cytosol | 1.8.5.2 | - | -
adenosine 3',5'-bisphosphate,sulfite:oxidized-thioredoxin oxidoreductase | 3-phosphoadenylylsulfate + trdrd -> Adenosine 3-5-bisphosphate + Sulfite + trdox | cytosol | 1.8.4.8 | - | -
alkanesulfonate, reduced-FMN:oxygen oxidoreductase | O2 + FMNH2 + Alkanesulfonate -> H2O + FMN + Sulfite + RCHO | cytosol | 1.14.14.5 | - | -